Organism: Homo sapiens

Pathways:
Cardiolipin Biosynthesis CL(a-13:0/i-12:0/a-13:0/i-14:0) (SMP45283); Cardiolipin Biosynthesis CL(a-13:0/i-12:0/a-13:0/i-15:0) (SMP45284); Cardiolipin Biosynthesis CL(a-13:0/i-12:0/a-13:0/i-16:0) (SMP45285); Cardiolipin Biosynthesis CL(a-13:0/i-12:0/a-13:0/i-17:0) (SMP45286); Cardiolipin Biosynthesis CL(a-13:0/i-12:0/a-13:0/i-18:0) (SMP45287); Cardiolipin Biosynthesis CL(a-13:0/i-12:0/a-13:0/i-19:0) (SMP45288); Cardiolipin Biosynthesis CL(a-13:0/i-12:0/a-13:0/i-20:0) (SMP45289); Cardiolipin Biosynthesis CL(a-13:0/i-12:0/a-13:0/i-21:0) (SMP45290); Cardiolipin Biosynthesis CL(a-13:0/i-12:0/a-13:0/i-22:0) (SMP45291); Cardiolipin Biosynthesis CL(a-13:0/i-12:0/a-13:0/i-24:0) (SMP45292); Cardiolipin Biosynthesis CL(a-13:0/i-12:0/a-15:0/18:2(9Z,11Z)) (SMP45293); Cardiolipin Biosynthesis CL(a-13:0/i-12:0/a-15:0/a-13:0) (SMP45294); Cardiolipin Biosynthesis CL(a-13:0/i-12:0/a-15:0/a-15:0) (SMP45295); Cardiolipin Biosynthesis CL(a-13:0/i-12:0/a-15:0/a-17:0) (SMP45296); Cardiolipin Biosynthesis CL(a-13:0/i-12:0/a-15:0/a-21:0) (SMP45297); Cardiolipin Biosynthesis CL(a-13:0/i-12:0/a-15:0/a-25:0) (SMP45298); Cardiolipin Biosynthesis CL(a-13:0/i-12:0/a-15:0/i-12:0) (SMP63447); Cardiolipin Biosynthesis CL(a-13:0/i-12:0/a-15:0/i-13:0) (SMP45300); Cardiolipin Biosynthesis CL(a-13:0/i-12:0/a-15:0/i-14:0) (SMP45301); Cardiolipin Biosynthesis CL(a-13:0/i-12:0/a-15:0/i-15:0) (SMP45302); Cardiolipin Biosynthesis CL(a-13:0/i-12:0/a-15:0/i-16:0) (SMP45303); Cardiolipin Biosynthesis CL(a-13:0/i-12:0/a-15:0/i-17:0) (SMP45304); Cardiolipin Biosynthesis CL(a-13:0/i-12:0/a-15:0/i-18:0) (SMP45305); Cardiolipin Biosynthesis CL(a-13:0/i-12:0/a-15:0/i-19:0) (SMP45306); Cardiolipin Biosynthesis CL(a-13:0/i-12:0/a-15:0/i-20:0) (SMP45307); Cardiolipin Biosynthesis CL(a-13:0/i-12:0/a-15:0/i-21:0) (SMP45308); Cardiolipin Biosynthesis CL(a-13:0/i-12:0/a-15:0/i-22:0) (SMP45309); Cardiolipin Biosynthesis CL(a-13:0/i-12:0/a-15:0/i-24:0) (SMP45310); Cardiolipin Biosynthesis CL(a-13:0/i-12:0/a-17:0/18:2(9Z,11Z)) (SMP45311); Cardiolipin Biosynthesis CL(a-13:0/i-12:0/a-17:0/a-13:0) (SMP45312); Cardiolipin Biosynthesis CL(a-13:0/i-12:0/a-17:0/a-15:0) (SMP45313); Cardiolipin Biosynthesis CL(a-13:0/i-12:0/a-17:0/a-17:0) (SMP45314); Cardiolipin Biosynthesis CL(a-13:0/i-12:0/a-17:0/a-21:0) (SMP45315); Cardiolipin Biosynthesis CL(a-13:0/i-12:0/a-17:0/a-25:0) (SMP45316); Cardiolipin Biosynthesis CL(a-13:0/i-12:0/a-17:0/i-12:0) (SMP45317); Cardiolipin Biosynthesis CL(a-13:0/i-12:0/a-17:0/i-13:0) (SMP45318); Cardiolipin Biosynthesis CL(a-13:0/i-12:0/a-17:0/i-14:0) (SMP45319); Cardiolipin Biosynthesis CL(a-13:0/i-12:0/a-17:0/i-15:0) (SMP45320); Cardiolipin Biosynthesis CL(a-13:0/i-12:0/a-17:0/i-16:0) (SMP45321); Cardiolipin Biosynthesis CL(a-13:0/i-12:0/a-17:0/i-17:0) (SMP45322); Cardiolipin Biosynthesis CL(a-13:0/i-12:0/a-17:0/i-18:0) (SMP45323); Cardiolipin Biosynthesis CL(a-13:0/i-12:0/a-17:0/i-19:0) (SMP45324); Cardiolipin Biosynthesis CL(a-13:0/i-12:0/a-17:0/i-20:0) (SMP45325); Cardiolipin Biosynthesis CL(a-13:0/i-12:0/a-17:0/i-21:0) (SMP45326); Cardiolipin Biosynthesis CL(a-13:0/i-12:0/a-17:0/i-22:0) (SMP45327); Cardiolipin Biosynthesis CL(a-13:0/i-12:0/a-17:0/i-24:0) (SMP45328); Cardiolipin Biosynthesis CL(a-13:0/i-12:0/a-21:0/18:2(9Z,11Z)) (SMP45329); Cardiolipin Biosynthesis CL(a-13:0/i-12:0/a-21:0/a-13:0) (SMP45330); Cardiolipin Biosynthesis CL(a-13:0/i-12:0/a-21:0/a-15:0) (SMP45331); Cardiolipin Biosynthesis CL(a-13:0/i-12:0/a-21:0/a-17:0) (SMP45332); Cardiolipin Biosynthesis CL(a-13:0/i-12:0/a-21:0/a-21:0) (SMP45333); Cardiolipin Biosynthesis CL(a-13:0/i-12:0/a-21:0/a-25:0) (SMP45334); Cardiolipin Biosynthesis CL(a-13:0/i-12:0/a-21:0/i-12:0) (SMP45335); Cardiolipin Biosynthesis CL(a-13:0/i-12:0/a-21:0/i-13:0) (SMP45336); Cardiolipin Biosynthesis CL(a-13:0/i-12:0/a-21:0/i-14:0) (SMP45337); Cardiolipin Biosynthesis CL(a-13:0/i-12:0/a-21:0/i-15:0) (SMP45338); Cardiolipin Biosynthesis CL(a-13:0/i-12:0/a-21:0/i-16:0) (SMP45339); Cardiolipin Biosynthesis CL(a-13:0/i-12:0/a-21:0/i-17:0) (SMP45340); Cardiolipin Biosynthesis CL(a-13:0/i-12:0/a-21:0/i-19:0) (SMP45341); Cardiolipin Biosynthesis CL(a-13:0/i-12:0/a-21:0/i-20:0) (SMP45342); Cardiolipin Biosynthesis CL(a-13:0/i-12:0/a-21:0/i-21:0) (SMP45343); Cardiolipin Biosynthesis CL(a-13:0/i-12:0/a-21:0/i-22:0) (SMP45344); Cardiolipin Biosynthesis CL(a-13:0/i-12:0/a-21:0/i-24:0) (SMP45345); Cardiolipin Biosynthesis CL(a-13:0/i-12:0/a-25:0/18:2(9Z,11Z)) (SMP45346); Cardiolipin Biosynthesis CL(a-13:0/i-12:0/a-25:0/a-13:0) (SMP45347); Cardiolipin Biosynthesis CL(a-13:0/i-12:0/a-25:0/a-15:0) (SMP45348); Cardiolipin Biosynthesis CL(a-13:0/i-12:0/a-25:0/a-17:0) (SMP45349); Cardiolipin Biosynthesis CL(a-13:0/i-12:0/a-25:0/a-21:0) (SMP45350); Cardiolipin Biosynthesis CL(a-13:0/i-12:0/a-25:0/a-25:0) (SMP45351); Cardiolipin Biosynthesis CL(a-13:0/i-12:0/a-25:0/i-12:0) (SMP45352); Cardiolipin Biosynthesis CL(a-13:0/i-12:0/a-25:0/i-13:0) (SMP45353); Cardiolipin Biosynthesis CL(a-13:0/i-12:0/a-25:0/i-14:0) (SMP45354); Cardiolipin Biosynthesis CL(a-13:0/i-12:0/a-25:0/i-15:0) (SMP45355); Cardiolipin Biosynthesis CL(a-13:0/i-12:0/a-25:0/i-16:0) (SMP45356); Cardiolipin Biosynthesis CL(a-13:0/i-12:0/a-25:0/i-17:0) (SMP45357); Cardiolipin Biosynthesis CL(a-13:0/i-12:0/a-25:0/i-18:0) (SMP45358); Cardiolipin Biosynthesis CL(a-13:0/i-12:0/a-25:0/i-19:0) (SMP45359); Cardiolipin Biosynthesis CL(a-13:0/i-12:0/a-25:0/i-20:0) (SMP45360); Cardiolipin Biosynthesis CL(a-13:0/i-12:0/a-25:0/i-21:0) (SMP45361); Cardiolipin Biosynthesis CL(a-13:0/i-12:0/a-25:0/i-22:0) (SMP45362); Cardiolipin Biosynthesis CL(a-13:0/i-12:0/a-25:0/i-24:0) (SMP45363); Cardiolipin Biosynthesis CL(a-13:0/i-12:0/i-12:0/18:2(9Z,11Z)) (SMP45364); Cardiolipin Biosynthesis CL(a-13:0/i-12:0/i-12:0/a-13:0) (SMP45365); Cardiolipin Biosynthesis CL(a-13:0/i-12:0/i-12:0/a-15:0) (SMP45366); Cardiolipin Biosynthesis CL(a-13:0/i-12:0/i-12:0/a-17:0) (SMP45367); Cardiolipin Biosynthesis CL(a-13:0/i-12:0/i-12:0/a-21:0) (SMP45368); Cardiolipin Biosynthesis CL(a-13:0/i-12:0/i-12:0/a-25:0) (SMP45369); Cardiolipin Biosynthesis CL(a-13:0/i-12:0/i-12:0/i-12:0) (SMP45370); Cardiolipin Biosynthesis CL(a-13:0/i-12:0/i-12:0/i-13:0) (SMP45371); Cardiolipin Biosynthesis CL(a-13:0/i-12:0/i-12:0/i-14:0) (SMP45372); Cardiolipin Biosynthesis CL(a-13:0/i-12:0/i-12:0/i-15:0) (SMP45373); Cardiolipin Biosynthesis CL(a-13:0/i-12:0/i-12:0/i-16:0) (SMP45374); Cardiolipin Biosynthesis CL(a-13:0/i-12:0/i-12:0/i-17:0) (SMP45375); Cardiolipin Biosynthesis CL(a-13:0/i-12:0/i-12:0/i-18:0) (SMP45376); Cardiolipin Biosynthesis CL(a-13:0/i-12:0/i-12:0/i-19:0) (SMP45377); Cardiolipin Biosynthesis CL(a-13:0/i-12:0/i-12:0/i-20:0) (SMP45378); Cardiolipin Biosynthesis CL(a-13:0/i-12:0/i-12:0/i-21:0) (SMP45379); Cardiolipin Biosynthesis CL(a-13:0/i-12:0/i-12:0/i-22:0) (SMP45380); Cardiolipin Biosynthesis CL(a-13:0/i-12:0/i-12:0/i-24:0) (SMP45381); Cardiolipin Biosynthesis CL(a-13:0/i-12:0/i-13:0/18:2(9Z,11Z)) (SMP45382); Cardiolipin Biosynthesis CL(a-13:0/i-12:0/i-13:0/a-13:0) (SMP45383); Cardiolipin Biosynthesis CL(a-13:0/i-12:0/i-13:0/a-15:0) (SMP45384); Cardiolipin Biosynthesis CL(a-13:0/i-12:0/i-13:0/a-17:0) (SMP45385); Cardiolipin Biosynthesis CL(a-13:0/i-12:0/i-13:0/a-21:0) (SMP45386); Cardiolipin Biosynthesis CL(a-13:0/i-12:0/i-13:0/a-25:0) (SMP45387); Cardiolipin Biosynthesis CL(a-13:0/i-12:0/i-13:0/i-12:0) (SMP45388); Cardiolipin Biosynthesis CL(a-13:0/i-12:0/i-13:0/i-13:0) (SMP45389); Cardiolipin Biosynthesis CL(a-13:0/i-12:0/i-13:0/i-14:0) (SMP45390); Cardiolipin Biosynthesis CL(a-13:0/i-12:0/i-13:0/i-15:0) (SMP45391); Cardiolipin Biosynthesis CL(a-13:0/i-12:0/i-13:0/i-16:0) (SMP45392); Cardiolipin Biosynthesis CL(a-13:0/i-12:0/i-13:0/i-17:0) (SMP45393); Cardiolipin Biosynthesis CL(a-13:0/i-12:0/i-13:0/i-18:0) (SMP45394); Cardiolipin Biosynthesis CL(a-13:0/i-12:0/i-13:0/i-19:0) (SMP45395); Cardiolipin Biosynthesis CL(a-13:0/i-12:0/i-13:0/i-20:0) (SMP45396); Cardiolipin Biosynthesis CL(a-13:0/i-12:0/i-13:0/i-21:0) (SMP45397); Cardiolipin Biosynthesis CL(a-13:0/i-12:0/i-13:0/i-22:0) (SMP45398); Cardiolipin Biosynthesis CL(a-13:0/i-12:0/i-13:0/i-24:0) (SMP45399); Cardiolipin Biosynthesis CL(a-13:0/i-12:0/i-14:0/18:2(9Z,11Z)) (SMP45400); Cardiolipin Biosynthesis CL(a-13:0/i-12:0/i-14:0/a-13:0) (SMP45401); Cardiolipin Biosynthesis CL(a-13:0/i-12:0/i-14:0/a-15:0) (SMP45402); Cardiolipin Biosynthesis CL(a-13:0/i-12:0/i-14:0/a-17:0) (SMP45403); Cardiolipin Biosynthesis CL(a-13:0/i-12:0/i-14:0/a-21:0) (SMP45404); Cardiolipin Biosynthesis CL(a-13:0/i-12:0/i-14:0/a-25:0) (SMP45405); Cardiolipin Biosynthesis CL(a-13:0/i-12:0/i-14:0/i-12:0) (SMP45406); Cardiolipin Biosynthesis CL(a-13:0/i-12:0/i-14:0/i-13:0) (SMP45407); Cardiolipin Biosynthesis CL(a-13:0/i-12:0/i-14:0/i-14:0) (SMP45408); Cardiolipin Biosynthesis CL(a-13:0/i-12:0/i-14:0/i-15:0) (SMP45409); Cardiolipin Biosynthesis CL(a-13:0/i-12:0/i-14:0/i-16:0) (SMP45410); Cardiolipin Biosynthesis CL(a-13:0/i-12:0/i-14:0/i-17:0) (SMP45411); Cardiolipin Biosynthesis CL(a-13:0/i-12:0/i-14:0/i-18:0) (SMP45412); Cardiolipin Biosynthesis CL(a-13:0/i-12:0/i-14:0/i-19:0) (SMP45413); Cardiolipin Biosynthesis CL(a-13:0/i-12:0/i-14:0/i-20:0) (SMP45414); Cardiolipin Biosynthesis CL(a-13:0/i-12:0/i-14:0/i-21:0) (SMP45415); Cardiolipin Biosynthesis CL(a-13:0/i-12:0/i-14:0/i-22:0) (SMP45416); Cardiolipin Biosynthesis CL(a-13:0/i-12:0/i-14:0/i-24:0) (SMP45417); Cardiolipin Biosynthesis CL(a-13:0/i-12:0/i-15:0/18:2(9Z,11Z)) (SMP45418); Cardiolipin Biosynthesis CL(a-13:0/i-12:0/i-15:0/a-13:0) (SMP45419); Cardiolipin Biosynthesis CL(a-13:0/i-12:0/i-15:0/a-15:0) (SMP45420); Cardiolipin Biosynthesis CL(a-13:0/i-12:0/i-15:0/a-17:0) (SMP45421); Cardiolipin Biosynthesis CL(a-13:0/i-12:0/i-15:0/a-21:0) (SMP45422); Cardiolipin Biosynthesis CL(a-13:0/i-12:0/i-15:0/a-25:0) (SMP45423); Cardiolipin Biosynthesis CL(a-13:0/i-12:0/i-15:0/i-12:0) (SMP45424); Cardiolipin Biosynthesis CL(a-13:0/i-12:0/i-15:0/i-13:0) (SMP45425); Cardiolipin Biosynthesis CL(a-13:0/i-12:0/i-15:0/i-14:0) (SMP45426); Cardiolipin Biosynthesis CL(a-13:0/i-12:0/i-15:0/i-15:0) (SMP45427); Cardiolipin Biosynthesis CL(a-13:0/i-12:0/i-15:0/i-16:0) (SMP45428); Cardiolipin Biosynthesis CL(a-13:0/i-12:0/i-15:0/i-17:0) (SMP45429); Cardiolipin Biosynthesis CL(a-13:0/i-12:0/i-15:0/i-18:0) (SMP45430); Cardiolipin Biosynthesis CL(a-13:0/i-12:0/i-15:0/i-19:0) (SMP45431); Cardiolipin Biosynthesis CL(a-13:0/i-12:0/i-15:0/i-20:0) (SMP45432); Cardiolipin Biosynthesis CL(a-13:0/i-12:0/i-15:0/i-21:0) (SMP45433); Cardiolipin Biosynthesis CL(a-13:0/i-12:0/i-15:0/i-22:0) (SMP45434); Cardiolipin Biosynthesis CL(a-13:0/i-12:0/i-15:0/i-24:0) (SMP45435); Cardiolipin Biosynthesis CL(a-13:0/i-12:0/i-16:0/18:2(9Z,11Z)) (SMP45436); Cardiolipin Biosynthesis CL(a-13:0/i-12:0/i-16:0/a-13:0) (SMP45437); Cardiolipin Biosynthesis CL(a-13:0/i-12:0/i-16:0/a-15:0) (SMP45438); Cardiolipin Biosynthesis CL(a-13:0/i-12:0/i-16:0/a-17:0) (SMP45439); Cardiolipin Biosynthesis CL(a-13:0/i-12:0/i-16:0/a-21:0) (SMP45440); Cardiolipin Biosynthesis CL(a-13:0/i-12:0/i-16:0/a-25:0) (SMP45441); Cardiolipin Biosynthesis CL(a-13:0/i-12:0/i-16:0/i-12:0) (SMP45442); Cardiolipin Biosynthesis CL(a-13:0/i-12:0/i-16:0/i-13:0) (SMP45443); Cardiolipin Biosynthesis CL(a-13:0/i-12:0/i-16:0/i-14:0) (SMP45444); Cardiolipin Biosynthesis CL(a-13:0/i-12:0/i-16:0/i-15:0) (SMP45445); Cardiolipin Biosynthesis CL(a-13:0/i-12:0/i-16:0/i-16:0) (SMP45446); Cardiolipin Biosynthesis CL(a-13:0/i-12:0/i-16:0/i-17:0) (SMP45447); Cardiolipin Biosynthesis CL(a-13:0/i-12:0/i-16:0/i-18:0) (SMP45448); Cardiolipin Biosynthesis CL(a-13:0/i-12:0/i-16:0/i-19:0) (SMP45449); Cardiolipin Biosynthesis CL(a-13:0/i-12:0/i-16:0/i-20:0) (SMP45450); Cardiolipin Biosynthesis CL(a-13:0/i-12:0/i-16:0/i-21:0) (SMP45451); Cardiolipin Biosynthesis CL(a-13:0/i-12:0/i-16:0/i-22:0) (SMP45452); Cardiolipin Biosynthesis CL(a-13:0/i-12:0/i-16:0/i-24:0) (SMP45453); Cardiolipin Biosynthesis CL(a-13:0/i-12:0/i-17:0/18:2(9Z,11Z)) (SMP45454); Cardiolipin Biosynthesis CL(a-13:0/i-12:0/i-17:0/a-13:0) (SMP45455); Cardiolipin Biosynthesis CL(a-13:0/i-12:0/i-17:0/a-15:0) (SMP45456); Cardiolipin Biosynthesis CL(a-13:0/i-12:0/i-17:0/a-17:0) (SMP45457); Cardiolipin Biosynthesis CL(a-13:0/i-12:0/i-17:0/a-21:0) (SMP45458); Cardiolipin Biosynthesis CL(a-13:0/i-12:0/i-17:0/a-25:0) (SMP45459); Cardiolipin Biosynthesis CL(a-13:0/i-12:0/i-17:0/i-12:0) (SMP45460); Cardiolipin Biosynthesis CL(a-13:0/i-12:0/i-17:0/i-13:0) (SMP45461); Cardiolipin Biosynthesis CL(a-13:0/i-12:0/i-17:0/i-14:0) (SMP45462); Cardiolipin Biosynthesis CL(a-13:0/i-12:0/i-17:0/i-15:0) (SMP45463); Cardiolipin Biosynthesis CL(a-13:0/i-12:0/i-17:0/i-16:0) (SMP45464); Cardiolipin Biosynthesis CL(a-13:0/i-12:0/i-17:0/i-17:0) (SMP45465); Cardiolipin Biosynthesis CL(a-13:0/i-12:0/i-17:0/i-18:0) (SMP45466); Cardiolipin Biosynthesis CL(a-13:0/i-12:0/i-17:0/i-19:0) (SMP45467); Cardiolipin Biosynthesis CL(a-13:0/i-12:0/i-17:0/i-20:0) (SMP45468); Cardiolipin Biosynthesis CL(a-13:0/i-12:0/i-17:0/i-21:0) (SMP45469); Cardiolipin Biosynthesis CL(a-13:0/i-12:0/i-17:0/i-22:0) (SMP45470); Cardiolipin Biosynthesis CL(a-13:0/i-12:0/i-17:0/i-24:0) (SMP45471); Cardiolipin Biosynthesis CL(a-13:0/i-12:0/i-18:0/18:2(9Z,11Z)) (SMP45472); Cardiolipin Biosynthesis CL(a-13:0/i-12:0/i-18:0/a-13:0) (SMP45473); Cardiolipin Biosynthesis CL(a-13:0/i-12:0/i-18:0/a-15:0) (SMP45474); Cardiolipin Biosynthesis CL(a-13:0/i-12:0/i-18:0/a-17:0) (SMP45475); Cardiolipin Biosynthesis CL(a-13:0/i-12:0/i-18:0/a-21:0) (SMP45476); Cardiolipin Biosynthesis CL(a-13:0/i-12:0/i-18:0/a-25:0) (SMP45477); Cardiolipin Biosynthesis CL(a-13:0/i-12:0/i-18:0/i-12:0) (SMP45478); Cardiolipin Biosynthesis CL(a-13:0/i-12:0/i-18:0/i-13:0) (SMP45479); Cardiolipin Biosynthesis CL(a-13:0/i-12:0/i-18:0/i-14:0) (SMP45480); Cardiolipin Biosynthesis CL(a-13:0/i-12:0/i-18:0/i-15:0) (SMP45481); Cardiolipin Biosynthesis CL(a-13:0/i-12:0/i-18:0/i-16:0) (SMP45482); Cardiolipin Biosynthesis CL(a-13:0/i-12:0/i-18:0/i-17:0) (SMP45483); Cardiolipin Biosynthesis CL(a-13:0/i-12:0/i-18:0/i-18:0) (SMP45484); Cardiolipin Biosynthesis CL(a-13:0/i-12:0/i-18:0/i-19:0) (SMP45485); Cardiolipin Biosynthesis CL(a-13:0/i-12:0/i-18:0/i-20:0) (SMP45486); Cardiolipin Biosynthesis CL(a-13:0/i-12:0/i-18:0/i-21:0) (SMP45487); Cardiolipin Biosynthesis CL(a-13:0/i-12:0/i-18:0/i-22:0) (SMP45488); Cardiolipin Biosynthesis CL(a-13:0/i-12:0/i-18:0/i-24:0) (SMP45489); Cardiolipin Biosynthesis CL(a-13:0/i-12:0/i-19:0/18:2(9Z,11Z)) (SMP45490); Cardiolipin Biosynthesis CL(a-13:0/i-12:0/i-19:0/a-13:0) (SMP45491); Cardiolipin Biosynthesis CL(a-13:0/i-12:0/i-19:0/a-15:0) (SMP45492); Cardiolipin Biosynthesis CL(a-13:0/i-12:0/i-19:0/a-17:0) (SMP45493); Cardiolipin Biosynthesis CL(a-13:0/i-12:0/i-19:0/a-21:0) (SMP45494); Cardiolipin Biosynthesis CL(a-13:0/i-12:0/i-19:0/a-25:0) (SMP45495); Cardiolipin Biosynthesis CL(a-13:0/i-12:0/i-19:0/i-12:0) (SMP45496); Cardiolipin Biosynthesis CL(a-13:0/i-12:0/i-19:0/i-13:0) (SMP45497); Cardiolipin Biosynthesis CL(a-13:0/i-12:0/i-19:0/i-14:0) (SMP45498); Cardiolipin Biosynthesis CL(a-13:0/i-12:0/i-19:0/i-15:0) (SMP45499); Cardiolipin Biosynthesis CL(a-13:0/i-12:0/i-19:0/i-16:0) (SMP45500); Cardiolipin Biosynthesis CL(a-13:0/i-12:0/i-19:0/i-17:0) (SMP45501); Cardiolipin Biosynthesis CL(a-13:0/i-12:0/i-19:0/i-18:0) (SMP45502); Cardiolipin Biosynthesis CL(a-13:0/i-12:0/i-19:0/i-19:0) (SMP45503); Cardiolipin Biosynthesis CL(a-13:0/i-12:0/i-19:0/i-20:0) (SMP45504); Cardiolipin Biosynthesis CL(a-13:0/i-12:0/i-19:0/i-21:0) (SMP45505); Cardiolipin Biosynthesis CL(a-13:0/i-12:0/i-19:0/i-22:0) (SMP45506); Cardiolipin Biosynthesis CL(a-13:0/i-12:0/i-19:0/i-24:0) (SMP45507); Cardiolipin Biosynthesis CL(a-13:0/i-12:0/i-20:0/18:2(9Z,11Z)) (SMP45508); Cardiolipin Biosynthesis CL(a-13:0/i-12:0/i-20:0/a-13:0) (SMP45509); Cardiolipin Biosynthesis CL(a-13:0/i-12:0/i-20:0/a-15:0) (SMP45510); Cardiolipin Biosynthesis CL(a-13:0/i-12:0/i-20:0/a-17:0) (SMP45511); Cardiolipin Biosynthesis CL(a-13:0/i-12:0/i-20:0/a-21:0) (SMP45512); Cardiolipin Biosynthesis CL(a-13:0/i-12:0/i-20:0/a-25:0) (SMP45513); Cardiolipin Biosynthesis CL(a-13:0/i-12:0/i-20:0/i-12:0) (SMP45514); Cardiolipin Biosynthesis CL(a-13:0/i-12:0/i-20:0/i-13:0) (SMP45515); Cardiolipin Biosynthesis CL(a-13:0/i-12:0/i-20:0/i-14:0) (SMP45516); Cardiolipin Biosynthesis CL(a-13:0/i-12:0/i-20:0/i-15:0) (SMP45517); Cardiolipin Biosynthesis CL(a-13:0/i-12:0/i-20:0/i-16:0) (SMP45518); Cardiolipin Biosynthesis CL(a-13:0/i-12:0/i-20:0/i-17:0) (SMP45519); Cardiolipin Biosynthesis CL(a-13:0/i-12:0/i-20:0/i-18:0) (SMP45520); Cardiolipin Biosynthesis CL(a-13:0/i-12:0/i-20:0/i-19:0) (SMP45521); Cardiolipin Biosynthesis CL(a-13:0/i-12:0/i-20:0/i-20:0) (SMP45522); Cardiolipin Biosynthesis CL(a-13:0/i-12:0/i-20:0/i-21:0) (SMP45523); Cardiolipin Biosynthesis CL(a-13:0/i-12:0/i-20:0/i-22:0) (SMP45524); Cardiolipin Biosynthesis CL(a-13:0/i-12:0/i-20:0/i-24:0) (SMP45525); Cardiolipin Biosynthesis CL(a-13:0/i-12:0/i-21:0/18:2(9Z,11Z)) (SMP45526); Cardiolipin Biosynthesis CL(a-13:0/i-12:0/i-21:0/a-13:0) (SMP45527); Cardiolipin Biosynthesis CL(a-13:0/i-12:0/i-21:0/a-15:0) (SMP45528); Cardiolipin Biosynthesis CL(a-13:0/i-12:0/i-21:0/a-17:0) (SMP45529); Cardiolipin Biosynthesis CL(a-13:0/i-12:0/i-21:0/a-21:0) (SMP45530); Cardiolipin Biosynthesis CL(a-13:0/i-12:0/i-21:0/a-25:0) (SMP45531); Cardiolipin Biosynthesis CL(a-13:0/i-12:0/i-21:0/i-12:0) (SMP45532); Cardiolipin Biosynthesis CL(a-13:0/i-12:0/i-21:0/i-13:0) (SMP45533); Cardiolipin Biosynthesis CL(a-13:0/i-12:0/i-21:0/i-14:0) (SMP45534); Cardiolipin Biosynthesis CL(a-13:0/i-12:0/i-21:0/i-15:0) (SMP45535); Cardiolipin Biosynthesis CL(a-13:0/i-12:0/i-21:0/i-16:0) (SMP45536); Cardiolipin Biosynthesis CL(a-13:0/i-12:0/i-21:0/i-17:0) (SMP45537); Cardiolipin Biosynthesis CL(a-13:0/i-12:0/i-21:0/i-18:0) (SMP45538); Cardiolipin Biosynthesis CL(a-13:0/i-12:0/i-21:0/i-19:0) (SMP45539); Cardiolipin Biosynthesis CL(a-13:0/i-12:0/i-21:0/i-20:0) (SMP45540); Cardiolipin Biosynthesis CL(a-13:0/i-12:0/i-21:0/i-21:0) (SMP45541); Cardiolipin Biosynthesis CL(a-13:0/i-12:0/i-21:0/i-22:0) (SMP45542); Cardiolipin Biosynthesis CL(a-13:0/i-12:0/i-21:0/i-24:0) (SMP45543); Cardiolipin Biosynthesis CL(a-13:0/i-12:0/i-22:0/18:2(9Z,11Z)) (SMP45544); Cardiolipin Biosynthesis CL(a-13:0/i-12:0/i-22:0/a-13:0) (SMP45545); Cardiolipin Biosynthesis CL(a-13:0/i-12:0/i-22:0/a-15:0) (SMP45546); Cardiolipin Biosynthesis CL(a-13:0/i-12:0/i-22:0/a-17:0) (SMP45547); Cardiolipin Biosynthesis CL(a-13:0/i-12:0/i-22:0/a-21:0) (SMP45548); Cardiolipin Biosynthesis CL(a-13:0/i-12:0/i-22:0/a-25:0) (SMP45549); Cardiolipin Biosynthesis CL(a-13:0/i-12:0/i-22:0/i-12:0) (SMP45550); Cardiolipin Biosynthesis CL(a-13:0/i-12:0/i-22:0/i-13:0) (SMP45551); Cardiolipin Biosynthesis CL(a-13:0/i-12:0/i-22:0/i-14:0) (SMP45552); Cardiolipin Biosynthesis CL(a-13:0/i-12:0/i-22:0/i-15:0) (SMP45553); Cardiolipin Biosynthesis CL(a-13:0/i-12:0/i-22:0/i-16:0) (SMP45554); Cardiolipin Biosynthesis CL(a-13:0/i-12:0/i-22:0/i-17:0) (SMP45555); Cardiolipin Biosynthesis CL(a-13:0/i-12:0/i-22:0/i-18:0) (SMP45556); Cardiolipin Biosynthesis CL(a-13:0/i-12:0/i-22:0/i-19:0) (SMP45557); Cardiolipin Biosynthesis CL(a-13:0/i-12:0/i-22:0/i-20:0) (SMP45558); Cardiolipin Biosynthesis CL(a-13:0/i-12:0/i-22:0/i-21:0) (SMP45559); Cardiolipin Biosynthesis CL(a-13:0/i-12:0/i-22:0/i-22:0) (SMP45560); Cardiolipin Biosynthesis CL(a-13:0/i-12:0/i-22:0/i-24:0) (SMP45561); Cardiolipin Biosynthesis CL(a-13:0/i-12:0/i-24:0/18:2(9Z,11Z)) (SMP45562); Cardiolipin Biosynthesis CL(a-13:0/i-12:0/i-24:0/a-13:0) (SMP45563); Cardiolipin Biosynthesis CL(a-13:0/i-12:0/i-24:0/a-15:0) (SMP45564); Cardiolipin Biosynthesis CL(a-13:0/i-12:0/i-24:0/a-17:0) (SMP45565); Cardiolipin Biosynthesis CL(a-13:0/i-12:0/i-24:0/a-21:0) (SMP45566); Cardiolipin Biosynthesis CL(a-13:0/i-12:0/i-24:0/a-25:0) (SMP45567); Cardiolipin Biosynthesis CL(a-13:0/i-12:0/i-24:0/i-12:0) (SMP45568); Cardiolipin Biosynthesis CL(a-13:0/i-12:0/i-24:0/i-13:0) (SMP45569); Cardiolipin Biosynthesis CL(a-13:0/i-12:0/i-24:0/i-14:0) (SMP45570); Cardiolipin Biosynthesis CL(a-13:0/i-12:0/i-24:0/i-15:0) (SMP45571); Cardiolipin Biosynthesis CL(a-13:0/i-12:0/i-24:0/i-16:0) (SMP45572); Cardiolipin Biosynthesis CL(a-13:0/i-12:0/i-24:0/i-17:0) (SMP45573); Cardiolipin Biosynthesis CL(a-13:0/i-12:0/i-24:0/i-18:0) (SMP45574); Cardiolipin Biosynthesis CL(a-13:0/i-12:0/i-24:0/i-19:0) (SMP45575); Cardiolipin Biosynthesis CL(a-13:0/i-12:0/i-24:0/i-20:0) (SMP45576); Cardiolipin Biosynthesis CL(a-13:0/i-12:0/i-24:0/i-21:0) (SMP45577); Cardiolipin Biosynthesis CL(a-13:0/i-12:0/i-24:0/i-22:0) (SMP45578); Cardiolipin Biosynthesis CL(a-13:0/i-12:0/i-24:0/i-24:0) (SMP45579); Cardiolipin Biosynthesis CL(a-13:0/i-13:0/18:2(9Z,11Z)/18:2(9Z,11Z)) (SMP45580); Cardiolipin Biosynthesis CL(a-13:0/i-13:0/18:2(9Z,11Z)/a-13:0) (SMP45581); Cardiolipin Biosynthesis CL(a-13:0/i-13:0/18:2(9Z,11Z)/a-15:0) (SMP45582); Cardiolipin Biosynthesis CL(a-13:0/i-13:0/18:2(9Z,11Z)/a-17:0) (SMP45583); Cardiolipin Biosynthesis CL(a-13:0/i-13:0/18:2(9Z,11Z)/a-21:0) (SMP45584); Cardiolipin Biosynthesis CL(a-13:0/i-13:0/18:2(9Z,11Z)/i-12:0) (SMP45585); Cardiolipin Biosynthesis CL(a-13:0/i-13:0/18:2(9Z,11Z)/i-13:0) (SMP45586); Cardiolipin Biosynthesis CL(a-13:0/i-13:0/18:2(9Z,11Z)/i-14:0) (SMP45587); Cardiolipin Biosynthesis CL(a-13:0/i-13:0/18:2(9Z,11Z)/i-15:0) (SMP45588); Cardiolipin Biosynthesis CL(a-13:0/i-13:0/18:2(9Z,11Z)/i-16:0) (SMP45589); Cardiolipin Biosynthesis CL(a-13:0/i-13:0/18:2(9Z,11Z)/i-17:0) (SMP45590); Cardiolipin Biosynthesis CL(a-13:0/i-13:0/18:2(9Z,11Z)/i-18:0) (SMP45591); Cardiolipin Biosynthesis CL(a-13:0/i-13:0/18:2(9Z,11Z)/i-19:0) (SMP45592); Cardiolipin Biosynthesis CL(a-13:0/i-13:0/18:2(9Z,11Z)/i-20:0) (SMP45593); Cardiolipin Biosynthesis CL(a-13:0/i-13:0/18:2(9Z,11Z)/i-21:0) (SMP45594); Cardiolipin Biosynthesis CL(a-13:0/i-13:0/18:2(9Z,11Z)/i-22:0) (SMP45595); Cardiolipin Biosynthesis CL(a-13:0/i-13:0/18:2(9Z,11Z)/i-24:0) (SMP45596); Cardiolipin Biosynthesis CL(a-13:0/i-13:0/a-13:0/18:2(9Z,11Z)) (SMP45597); Cardiolipin Biosynthesis CL(a-13:0/i-13:0/a-13:0/a-13:0) (SMP45598); Cardiolipin Biosynthesis CL(a-13:0/i-13:0/a-13:0/a-15:0) (SMP45599); Cardiolipin Biosynthesis CL(a-13:0/i-13:0/a-13:0/a-17:0) (SMP45600); Cardiolipin Biosynthesis CL(a-13:0/i-13:0/a-13:0/a-21:0) (SMP45601); Cardiolipin Biosynthesis CL(a-13:0/i-13:0/a-13:0/a-25:0) (SMP45602)

Protein: Glycerol-3-phosphate acyltransferase 1, mitochondrial (gene GPAM, UniProt Q9HCL2, HMDBP00838, locus 10q25.2); also called GPAT-1 (part 22 of 163)